Retinol metabolism in Acidaminococcus fermentans DSM 20731
Subsystem of Acidaminococcus fermentans DSM 20731 (complicatedZ/CGP), a genome-scale metabolic model of Acidaminococcus fermentans DSM 20731. It holds 8 reactions and 5 genes.
The model file names no subsystems; reactions are grouped by the subsystem or pathway that their identifiers have in BiGG, VMH, KEGG or MetaCyc, so a group may be only a fragment of its pathway.

1. Retinol Dehydrogenase (All-Trans), EC 1.1.1.1, 1.1.1.105
   NAD+ + All-trans-Retinol => H+ + NADH + All-trans-Retinal  (cytosol)
   Genes: g.2555.peg.1706
   Rhea 21287; KEGG R02124; MetaNetX MNXR103439

2. Retinol Dehydrogenase (All-Trans), EC 1.1.1.1, 1.1.1.105
   H+ + NADH + All-trans-Retinal => NAD+ + All-trans-Retinol  (cytosol)
   Genes: g.2555.peg.1706
   Rhea 21287; KEGG R02124; MetaNetX MNXR103439

3. Acyl-CoA:retinol O-acyltransferase
   Acyl coenzyme A + All-trans-Retinol => Retinyl Ester + CoA + H+  (cytosol)
   Genes: HMPREF0015_RS13725 or WP_004640914.1

4. Acyl-CoA:retinol O-acyltransferase
   Retinyl Ester + CoA + H+ => Acyl coenzyme A + All-trans-Retinol  (cytosol)
   Genes: HMPREF0015_RS13725 or WP_004640914.1

5. retinal:NAD+ oxidoreductase
   9-cis-Retinal + H2O + NAD+ => 9-cis-retinoate + 2 H+ + NADH  (cytosol)
   Genes: ECL_02160 or YP_003612657.1

6. retinal:NAD+ oxidoreductase
   9-cis-retinoate + 2 H+ + NADH => 9-cis-Retinal + H2O + NAD+  (cytosol)
   Genes: ECL_02160 or YP_003612657.1

7. Long-Chain-Alcohol O-Fatty-Acyltransferase, EC 2.3.1.75, 2.3.1.76, 2.3.1.135
   Palmitoyl-CoA (n-C16:0CoA) + 11-cis-retinol => 11-Cis-Retinyl-Palmitate + CoA  (cytosol)
   Genes: WP_004640914.1 or HMPREF0015_RS13725
   KEGG R08381

8. Long-Chain-Alcohol O-Fatty-Acyltransferase, EC 2.3.1.75, 2.3.1.76, 2.3.1.135
   11-Cis-Retinyl-Palmitate + CoA => Palmitoyl-CoA (n-C16:0CoA) + 11-cis-retinol  (cytosol)
   Genes: WP_004640914.1 or HMPREF0015_RS13725
   KEGG R08381